# Phenazine biosynthesis - Bradyrhizobium sp. SK17
KEGG pathway brk00405
Organism: Bradyrhizobium sp. SK17 (Prokaryotes > Bacteria > Alphaproteobacteria > Bradyrhizobium)
Projected from a reference pathway through KEGG orthologs, so not all of it need apply to this organism.
Class: Metabolism > Biosynthesis of other secondary metabolites

[Reactions]
(5S,6S)-6-Amino-5-hydroxycyclohexa-1,3-diene-1-carboxylate <=> (1R,6S)-6-Amino-5-oxocyclohex-2-ene-1-carboxylate (R09707, EC 5.3.3.17). Catalysed by trans-2,3-dihydro-3-hydroxyanthranilate isomerase: CWS35_30240.
5-Methylphenazine-1-carboxylate => Pyocyanine. 5-Methylphenazine-1-carboxylate + NADH + Oxygen <=> Pyocyanine + NAD+ + CO2 + H2O (R11346, EC 1.14.13.218). Catalysed by 5-methylphenazine-1-carboxylate 1-monooxygenase: CWS35_14465, CWS35_19400.
Phenazine-1-carboxylate => 1-Hydroxyphenazine. Phenazine-1-carboxylate + NADH + Oxygen + H+ <=> 1-Hydroxyphenazine + NAD+ + CO2 + H2O (R11578, EC 1.14.13.218). Catalysed by 5-methylphenazine-1-carboxylate 1-monooxygenase: CWS35_14465, CWS35_19400.
